One subsystem of Path2Models BMID000000141331, a genome-scale metabolic model of Bifidobacterium animalis subsp. lactis (strain AD011): 20 reactions and 10 genes.
The model assigns no subsystems; reactions are grouped by the KEGG pathway of their KEGG reaction, so a group may be only a fragment of its pathway. Arrows are two-way because the pipeline did not curate directions.

1. 5,10-Methylenetetrahydrofolate:dUMP C-methyltransferase, EC 2.1.1.45
   (6R)-5,10-methylenetetrahydrofolate + dUMP <=> dTMP + dihydrofolate(2-)  (intracellular)
   Genes: BLA_0434

2. 5,6,7,8-tetrahydrofolate:NAD+ oxidoreductase, EC 1.5.1.3
   H(+) + NADH(2-) + dihydrofolate(2-) <=> (6S)-5,6,7,8-tetrahydrofolate + NAD(+)  (intracellular)
   Genes: BLA_0435

3. dihydrofolate:NAD+ oxidoreductase, EC 1.5.1.3
   H(+) + NADH(2-) + folate <=> dihydrofolate(2-) + NAD(+)  (intracellular)
   Genes: BLA_0435

4. 5,6,7,8-tetrahydrofolate:NADP+ oxidoreductase, EC 1.5.1.3
   H(+) + dihydrofolate(2-) + NADPH <=> NADP(+) + (6S)-5,6,7,8-tetrahydrofolate  (intracellular)
   Genes: BLA_0435

5. dihydrofolate:NADP+ oxidoreductase, EC 1.5.1.3
   H(+) + NADPH + folate <=> dihydrofolate(2-) + NADP(+)  (intracellular)
   Genes: BLA_0435

6. 5-methyltetrahydrofolate:NADP+ oxidoreductase, EC 1.5.1.20, 1.7.99.5
   H(+) + (6R)-5,10-methylenetetrahydrofolate + NADPH <=> 5-methyltetrahydrofolate(2-) + NADP(+)  (intracellular)
   Genes: BLA_1399

7. 5-methyltetrahydrofolate:NAD+ oxidoreductase, EC 1.5.1.20
   H(+) + NADH(2-) + (6R)-5,10-methylenetetrahydrofolate <=> 5-methyltetrahydrofolate(2-) + NAD(+)  (intracellular)
   Genes: BLA_1399

8. 5-Methyltetrahydrofolate:L-homocysteine S-methyltransferase, EC 2.1.1.13, 2.1.1.14
   L-methionine zwitterion + (6S)-5,6,7,8-tetrahydrofolate <=> homocysteine zwitterion + 5-methyltetrahydrofolate(2-)  (intracellular)
   Genes: BLA_1400

9. 5-methyltetrahydrofolate:ferredoxin oxidoreductase, EC 1.5.7.1
   2 H(+) + 2 reduced ferredoxin + (6R)-5,10-methylenetetrahydrofolate <=> 2 oxidized ferredoxin + 5-methyltetrahydrofolate(2-)  (intracellular)
   Genes: BLA_1399

10. 5,6,7,8-tetrahydrofolate:NAD+ oxidoreductase, EC 1.5.1.3
   2 H(+) + 2 NADH(2-) + folate <=> (6S)-5,6,7,8-tetrahydrofolate + 2 NAD(+)  (intracellular)
   Genes: BLA_0435

11. 5,10-methylenetetrahydrofolate:NAD+ oxidoreductase, EC 1.5.1.15, 1.5.1.5
   (6R)-5,10-methylenetetrahydrofolate + NAD(+) <=> NADH(2-) + (6R)-5,10-methenyltetrahydrofolate  (intracellular)
   Genes: BLA_1499

12. R04326, EC 2.1.2.2
   H2O + N(1)-(5-phospho-D-ribosyl)glycinamide(1-) + (6R)-5,10-methenyltetrahydrofolate <=> 2 H(+) + N(2)-formyl-N(1)-(5-phospho-D-ribosyl)glycinamide(2-) + (6S)-5,6,7,8-tetrahydrofolate  (intracellular)
   Genes: BLA_1142

13. 10-Formyltetrahydrofolate:5'-phosphoribosylglycinamide formyltransferase, EC 2.1.2.2
   H(+) + N(2)-formyl-N(1)-(5-phospho-D-ribosyl)glycinamide(2-) + (6S)-5,6,7,8-tetrahydrofolate <=> 10-formyltetrahydrofolate(2-) + N(1)-(5-phospho-D-ribosyl)glycinamide(1-)  (intracellular)
   Genes: BLA_1142 or BLA_0218 or BLA_1335

14. 10-Formyltetrahydrofolate:5'-phosphoribosyl-5-amino-4-imidazolecarboxamide formyltransferase, EC 2.1.2.3
   10-formyltetrahydrofolate(2-) + 5-amino-1-(5-phospho-D-ribosyl)imidazole-4-carboxamide(2-) <=> 5-formamido-1-(5-phospho-D-ribosyl)imidazole-4-carboxamide(2-) + (6S)-5,6,7,8-tetrahydrofolate  (intracellular)
   Genes: BLA_1335 or BLA_0218 or BLA_1142

15. 10-Formyltetrahydrofolate:L-methionyl-tRNA N-formyltransferase, EC 2.1.2.9
   (6S)-5,6,7,8-tetrahydrofolate + N-formylmethionyl-tRNA(fMet) <=> 10-formyltetrahydrofolate(2-) + Met-tRNA(Met)  (intracellular)
   Genes: BLA_1162

16. 5,10-Methenyltetrahydrofolate 5-hydrolase (decyclizing), EC 3.5.4.9, 6.3.4.3
   H2O + (6R)-5,10-methenyltetrahydrofolate <=> H(+) + 10-formyltetrahydrofolate(2-)  (intracellular)
   Genes: BLA_1499

17. Formate:tetrahydrofolate ligase (ADP-forming), EC 3.5.4.9, 6.3.4.3
   ATP + formate + (6S)-5,6,7,8-tetrahydrofolate <=> 10-formyltetrahydrofolate(2-) + ADP + phosphate  (intracellular)
   Genes: BLA_0218 or BLA_1142 or BLA_1335

18. 5,6,7,8-tetrahydrofolate:NADP+ oxidoreductase, EC 1.5.1.3
   2 H(+) + 2 NADPH + folate <=> 2 NADP(+) + (6S)-5,6,7,8-tetrahydrofolate  (intracellular)
   Genes: BLA_0435

19. 5,10-methylenetetrahydrofolate:NADP+ oxidoreductase, EC 1.5.1.5
   (6R)-5,10-methylenetetrahydrofolate + NADP(+) <=> (6R)-5,10-methenyltetrahydrofolate + NADPH  (intracellular)
   Genes: BLA_1499

20. 5-Formyltetrahydrofolate cyclo-ligase (ADP-forming), EC 6.3.3.2
   H(+) + ATP + 5-Formyltetrahydrofolate <=> H(+) + (6R)-5,10-methenyltetrahydrofolate + ADP + phosphate  (intracellular)
   Genes: BLA_0340

Subsystem: One carbon pool by folate